One subsystem of output_orthofinder_from_HS (PaulineGHG/aucomana), a genome-scale metabolic model of an organism or community that the file does not name: 5 reactions and 7 genes.

- 3-dehydroquinate <=> 3-dehydroshikimate + H2O in the cytosol. 3-dehydroquinate dehydratase, type I, encoded by ECIAI1_1746.
- H+ + 3-dehydroshikimate + NADPH => shikimate + NADP+ in the cytosol. putative shikimate 5-dehydrogenase, encoded by (ECIAI1_1745) or (ECIAI1_3431).
- shikimate + ATP => H+ + shikimate 3-phosphate + ADP in the cytosol. shikimate kinase, encoded by (ECIAI1_0388) or (ECIAI1_3528).
- phosphoenolpyruvate + shikimate 3-phosphate <=> phosphate + 5-enolpyruvoyl-shikimate 3-phosphate in the cytosol. 3-phosphoshikimate 1-carboxyvinyltransferase, encoded by ECIAI1_0948.
- 5-enolpyruvoyl-shikimate 3-phosphate => chorismate + phosphate in the cytosol. chorismate synthase, encoded by ECIAI1_2406.

Genes: ECIAI1_0948, ECIAI1_1746, ECIAI1_2406, ECIAI1_1745, ECIAI1_3431, ECIAI1_0388, ECIAI1_3528

Subsystem: chorismate biosynthesis from 3-dehydroquinate